# Lipoic acid metabolism - Staphylococcus aureus M1 (MRSA)
KEGG pathway saum00785
Organism: Staphylococcus aureus M1 (MRSA) (Prokaryotes > Bacteria > Bacilli > Staphylococcus)
Genes are placed on KEGG's reference pathway by orthology. The organism may not use every step.
Class: Metabolism > Metabolism of cofactors and vitamins

Pyruvate oxidation, pyruvate => acetyl-CoA (module M00307, complete in this genome):
1) Pyruvate + Thiamin diphosphate => 2-(alpha-Hydroxyethyl)thiamine diphosphate. Pyruvate + Thiamin diphosphate <=> 2-(alpha-Hydroxyethyl)thiamine diphosphate + CO2 (R00014, EC 1.2.4.1). Catalysed by pyruvate dehydrogenase E1 component subunit alpha: BN843_9980; pyruvate dehydrogenase E1 component subunit beta: BN843_9990.
2) 2-(alpha-Hydroxyethyl)thiamine diphosphate + Enzyme N6-(lipoyl)lysine <=> [Dihydrolipoyllysine-residue acetyltransferase] S-acetyldihydrolipoyllysine + Thiamin diphosphate (R03270, EC 1.2.4.1). Catalysed by pyruvate dehydrogenase E1 component subunit alpha: BN843_9980; pyruvate dehydrogenase E1 component subunit beta: BN843_9990.
3) [Dihydrolipoyllysine-residue acetyltransferase] S-acetyldihydrolipoyllysine => Acetyl-CoA + Enzyme N6-(dihydrolipoyl)lysine. Acetyl-CoA + Enzyme N6-(dihydrolipoyl)lysine <=> CoA + [Dihydrolipoyllysine-residue acetyltransferase] S-acetyldihydrolipoyllysine (R02569, EC 2.3.1.12). Catalysed by pyruvate dehydrogenase E2 component (dihydrolipoyllysine-residue acetyltransferase): BN843_10000.
  Alternative to steps 1-3: Pyruvate => Acetyl-CoA. Pyruvate + CoA + NAD+ <=> Acetyl-CoA + CO2 + NADH + H+ (R00209, EC 1.2.1.104). Catalysed by pyruvate dehydrogenase E1 component subunit alpha: BN843_9980; pyruvate dehydrogenase E1 component subunit beta: BN843_9990; dihydrolipoyl dehydrogenase: BN843_10010, BN843_15240; pyruvate dehydrogenase E2 component (dihydrolipoyllysine-residue acetyltransferase): BN843_10000.
4) Enzyme N6-(dihydrolipoyl)lysine <=> Enzyme N6-(lipoyl)lysine. Enzyme N6-(dihydrolipoyl)lysine + NAD+ <=> Enzyme N6-(lipoyl)lysine + NADH + H+ (R07618, EC 1.8.1.4). Catalysed by dihydrolipoyl dehydrogenase: BN843_10010, BN843_15240.

Glycine cleavage system (module M00621, complete in this genome):
1) Glycine + Lipoylprotein <=> [Protein]-S8-aminomethyldihydrolipoyllysine + CO2 (R03425, EC 1.4.4.2). Catalysed by glycine cleavage system P protein (glycine dehydrogenase) subunit 1: BN843_15410; glycine cleavage system P protein (glycine dehydrogenase) subunit 2: BN843_15400.
2) [Protein]-S8-aminomethyldihydrolipoyllysine + Tetrahydrofolate <=> Dihydrolipoylprotein + 5,10-Methylenetetrahydrofolate + Ammonia (R04125, EC 2.1.2.10). Catalysed by glycine cleavage system T protein (aminomethyltransferase): BN843_15420.
3) Dihydrolipoylprotein <=> Lipoylprotein. Dihydrolipoylprotein + NAD+ <=> Lipoylprotein + NADH + H+ (R03815, EC 1.8.1.4). Catalysed by dihydrolipoyl dehydrogenase: BN843_10010, BN843_15240.
4) From the substrate of step 2: Glycine + Tetrahydrofolate => Ammonia + 5,10-Methylenetetrahydrofolate. Glycine + Tetrahydrofolate + NAD+ <=> 5,10-Methylenetetrahydrofolate + Ammonia + CO2 + NADH + H+ (R01221, EC 1.4.1.27). Catalysed by glycine cleavage system P protein (glycine dehydrogenase) subunit 1: BN843_15410; glycine cleavage system P protein (glycine dehydrogenase) subunit 2: BN843_15400; dihydrolipoyl dehydrogenase: BN843_10010, BN843_15240; glycine cleavage system T protein (aminomethyltransferase): BN843_15420; glycine cleavage system H protein: BN843_8080.

Lipoic acid biosynthesis, animals and bacteria, octanoyl-ACP => dihydrolipoyl-H => dihydrolipoyl-E2 (module M00883, complete in this genome):
1) Octanoyl-[acp] => [Glycine cleavage system H]-N6-octanoyl-L-lysine. Reaction R12428. No gene is listed for this step.
2) [Glycine cleavage system H]-N6-octanoyl-L-lysine => Dihydrolipoylprotein. [Glycine cleavage system H]-N6-octanoyl-L-lysine + [Fe-S] cluster scaffold protein carrying a [4Fe-4S]2+ cluster + 2 S-Adenosyl-L-methionine + 2 Reduced [2Fe-2S] ferredoxin + 8 H+ <=> Dihydrolipoylprotein + [Fe-S] cluster scaffold protein + 2 Hydrogen sulfide + 4 Fe2+ + 2 L-Methionine + 2 5'-Deoxyadenosine + 2 Oxidized [2Fe-2S] ferredoxin (R12424, EC 2.8.1.8). Catalysed by lipoyl synthase: BN843_8300.
3) Dihydrolipoylprotein => Enzyme N6-(dihydrolipoyl)lysine. Dihydrolipoylprotein + Lipoyl-carrier protein E2 <=> Glycine cleavage system H + Enzyme N6-(dihydrolipoyl)lysine (R12432, EC 2.3.1.204). Catalysed by lipoyl-[GcvH]:protein N-lipoyltransferase: BN843_5820.

Further reactions:
  [Lipoyl-carrier protein E2]-N6-octanoyl-L-lysine => Enzyme N6-(dihydrolipoyl)lysine. [Lipoyl-carrier protein E2]-N6-octanoyl-L-lysine + [Fe-S] cluster scaffold protein carrying a [4Fe-4S]2+ cluster + 2 S-Adenosyl-L-methionine + 2 Reduced [2Fe-2S] ferredoxin + 8 H+ <=> Enzyme N6-(dihydrolipoyl)lysine + [Fe-S] cluster scaffold protein + 2 Hydrogen sulfide + 4 Fe2+ + 2 L-Methionine + 2 5'-Deoxyadenosine + 2 Oxidized [2Fe-2S] ferredoxin (R12423, EC 2.8.1.8). Catalysed by lipoyl synthase: BN843_8300.
  Links Enzyme N6-(dihydrolipoyl)lysine + 2-Methylpropanoyl-CoA and [Dihydrolipoyllysine-residue (2-methylpropanoyl)transferase] S-(2-methylpropanoyl)dihydrolipoyllysine. 2-Methylpropanoyl-CoA + Enzyme N6-(dihydrolipoyl)lysine <=> CoA + [Dihydrolipoyllysine-residue (2-methylpropanoyl)transferase] S-(2-methylpropanoyl)dihydrolipoyllysine (R02662, EC 2.3.1.168). Catalysed by 2-oxoisovalerate dehydrogenase E2 component (dihydrolipoyl transacylase): BN843_15210.
  Links Enzyme N6-(dihydrolipoyl)lysine + (S)-2-Methylbutanoyl-CoA and [Dihydrolipoyllysine-residue (2-methylpropanoyl)transferase] S-(2-methylbutanoyl)dihydrolipoyllysine. (S)-2-Methylbutanoyl-CoA + Enzyme N6-(dihydrolipoyl)lysine <=> CoA + [Dihydrolipoyllysine-residue (2-methylpropanoyl)transferase] S-(2-methylbutanoyl)dihydrolipoyllysine (R03174, EC 2.3.1.168). Catalysed by 2-oxoisovalerate dehydrogenase E2 component (dihydrolipoyl transacylase): BN843_15210.
  Links Enzyme N6-(dihydrolipoyl)lysine + 3-Methylbutanoyl-CoA and [Dihydrolipoyllysine-residue (2-methylpropanoyl)transferase] S-(3-methylbutanoyl)dihydrolipoyllysine. 3-Methylbutanoyl-CoA + Enzyme N6-(dihydrolipoyl)lysine <=> CoA + [Dihydrolipoyllysine-residue (2-methylpropanoyl)transferase] S-(3-methylbutanoyl)dihydrolipoyllysine (R04097, EC 2.3.1.168). Catalysed by 2-oxoisovalerate dehydrogenase E2 component (dihydrolipoyl transacylase): BN843_15210.
  2-Oxoglutarate + Thiamin diphosphate => 3-Carboxy-1-hydroxypropyl-ThPP. 2-Oxoglutarate + Thiamin diphosphate <=> 3-Carboxy-1-hydroxypropyl-ThPP + CO2 (R00621, EC 1.2.4.2). Catalysed by 2-oxoglutarate dehydrogenase E1 component: BN843_13290.
  3-Carboxy-1-hydroxypropyl-ThPP + Enzyme N6-(lipoyl)lysine <=> [Dihydrolipoyllysine-residue succinyltransferase] S-succinyldihydrolipoyllysine + Thiamin diphosphate (R03316, EC 1.2.4.2). Catalysed by 2-oxoglutarate dehydrogenase E1 component: BN843_13290.
  Links Thiamin diphosphate + 3-Methyl-2-oxobutanoic acid and 2-Methyl-1-hydroxypropyl-ThPP. 3-Methyl-2-oxobutanoic acid + Thiamin diphosphate <=> 2-Methyl-1-hydroxypropyl-ThPP + CO2 (R07599, EC 1.2.4.4). Catalysed by 2-oxoisovalerate dehydrogenase E1 component subunit alpha: BN843_15230; 2-oxoisovalerate dehydrogenase E1 component subunit beta: BN843_15220.
  Links 2-Methyl-1-hydroxypropyl-ThPP + Enzyme N6-(lipoyl)lysine and Thiamin diphosphate + [Dihydrolipoyllysine-residue (2-methylpropanoyl)transferase] S-(2-methylpropanoyl)dihydrolipoyllysine. 2-Methyl-1-hydroxypropyl-ThPP + Enzyme N6-(lipoyl)lysine <=> [Dihydrolipoyllysine-residue (2-methylpropanoyl)transferase] S-(2-methylpropanoyl)dihydrolipoyllysine + Thiamin diphosphate (R07600, EC 1.2.4.4). Catalysed by 2-oxoisovalerate dehydrogenase E1 component subunit alpha: BN843_15230; 2-oxoisovalerate dehydrogenase E1 component subunit beta: BN843_15220.
  Links Thiamin diphosphate + 4-Methyl-2-oxopentanoate and 3-Methyl-1-hydroxybutyl-ThPP. 4-Methyl-2-oxopentanoate + Thiamin diphosphate <=> 3-Methyl-1-hydroxybutyl-ThPP + CO2 (R07601, EC 1.2.4.4). Catalysed by 2-oxoisovalerate dehydrogenase E1 component subunit alpha: BN843_15230; 2-oxoisovalerate dehydrogenase E1 component subunit beta: BN843_15220.
  Links 3-Methyl-1-hydroxybutyl-ThPP + Enzyme N6-(lipoyl)lysine and Thiamin diphosphate + [Dihydrolipoyllysine-residue (2-methylpropanoyl)transferase] S-(3-methylbutanoyl)dihydrolipoyllysine. 3-Methyl-1-hydroxybutyl-ThPP + Enzyme N6-(lipoyl)lysine <=> [Dihydrolipoyllysine-residue (2-methylpropanoyl)transferase] S-(3-methylbutanoyl)dihydrolipoyllysine + Thiamin diphosphate (R07602, EC 1.2.4.4). Catalysed by 2-oxoisovalerate dehydrogenase E1 component subunit alpha: BN843_15230; 2-oxoisovalerate dehydrogenase E1 component subunit beta: BN843_15220.
  Links Thiamin diphosphate + (S)-3-Methyl-2-oxopentanoic acid and 2-Methyl-1-hydroxybutyl-ThPP. (S)-3-Methyl-2-oxopentanoic acid + Thiamin diphosphate <=> 2-Methyl-1-hydroxybutyl-ThPP + CO2 (R07603, EC 1.2.4.4). Catalysed by 2-oxoisovalerate dehydrogenase E1 component subunit alpha: BN843_15230; 2-oxoisovalerate dehydrogenase E1 component subunit beta: BN843_15220.
  Links 2-Methyl-1-hydroxybutyl-ThPP + Enzyme N6-(lipoyl)lysine and Thiamin diphosphate + [Dihydrolipoyllysine-residue (2-methylpropanoyl)transferase] S-(2-methylbutanoyl)dihydrolipoyllysine. 2-Methyl-1-hydroxybutyl-ThPP + Enzyme N6-(lipoyl)lysine <=> [Dihydrolipoyllysine-residue (2-methylpropanoyl)transferase] S-(2-methylbutanoyl)dihydrolipoyllysine + Thiamin diphosphate (R07604, EC 1.2.4.4). Catalysed by 2-oxoisovalerate dehydrogenase E1 component subunit alpha: BN843_15230; 2-oxoisovalerate dehydrogenase E1 component subunit beta: BN843_15220.
  [Dihydrolipoyllysine-residue succinyltransferase] S-glutaryldihydrolipoyllysine => Enzyme N6-(dihydrolipoyl)lysine + Glutaryl-CoA. Glutaryl-CoA + Enzyme N6-(dihydrolipoyl)lysine <=> CoA + [Dihydrolipoyllysine-residue succinyltransferase] S-glutaryldihydrolipoyllysine (R02571, EC 2.3.1.61). Catalysed by 2-oxoglutarate dehydrogenase E2 component (dihydrolipoamide succinyltransferase): BN843_13280.
  [Dihydrolipoyllysine-residue succinyltransferase] S-succinyldihydrolipoyllysine => Succinyl-CoA + Enzyme N6-(dihydrolipoyl)lysine. Succinyl-CoA + Enzyme N6-(dihydrolipoyl)lysine <=> CoA + [Dihydrolipoyllysine-residue succinyltransferase] S-succinyldihydrolipoyllysine (R02570, EC 2.3.1.61). Catalysed by 2-oxoglutarate dehydrogenase E2 component (dihydrolipoamide succinyltransferase): BN843_13280.

Other genes on the map:
  BN843_15380: Lipoate-protein ligase
  BN843_3330: Lipoate-protein ligase
  BN843_9340: Lipoate-protein ligase

Modules complete in this genome:
  Glycine cleavage system (M00621)
  Pyruvate oxidation, pyruvate => acetyl-CoA (M00307)
  Lipoic acid biosynthesis, animals and bacteria, octanoyl-ACP => dihydrolipoyl-H => dihydrolipoyl-E2 (M00883)
